Cardiolipin Biosynthesis CL(i-14:0/i-17:0/a-15:0/i-13:0) (SMP0063307, PW064266)

Organism: Homo sapiens
Category: Disease

Steps:
1. NADH + Dihydroxyacetone phosphate + Hydrogen Ion => NAD + Glycerol 3-phosphate; enzyme: Glycerol-3-phosphate dehydrogenase [NAD(+)], cytoplasmic (GPD1)
2. Isotetradecanoyl-CoA + Glycerol 3-phosphate => Coenzyme A + LPA(i-14:0/0:0); enzyme: Glycerol-3-phosphate acyltransferase 1, mitochondrial (GPAM)
3. LPA(i-14:0/0:0) + Isoheptadecanoyl-CoA => Coenzyme A + PA(i-14:0/i-17:0); enzyme: 1-acyl-sn-glycerol-3-phosphate acyltransferase epsilon (AGPAT5)
4. Cytidine triphosphate + PA(i-14:0/i-17:0) => CDP-DG(i-14:0/i-17:0) + Pyrophosphate; enzyme: Phosphatidate cytidylyltransferase 2 (CDS2); EC 2.7.7.41
5. CDP-DG(i-14:0/i-17:0) + Glycerol 3-phosphate => Cytidine monophosphate + PGP(i-14:0/i-17:0); enzyme: CDP-diacylglycerol--glycerol-3-phosphate 3-phosphatidyltransferase, mitochondrial (PGS1); EC 2.7.8.5
6. PGP(i-14:0/i-17:0) + Water => PG(i-14:0/i-17:0) + Phosphate; enzyme: Phosphatidylglycerophosphatase and protein-tyrosine phosphatase 1 (PTPMT1)
7. CDP-DG(a-15:0/i-13:0) + PG(i-14:0/i-17:0) => Cytidine monophosphate + CL(i-14:0/i-17:0/a-15:0/i-13:0); enzyme: Cardiolipin synthase (CRLS1)

Linked pathways:
Glycolysis via Dihydroxyacetone phosphate

Proteins:
Phosphatidate cytidylyltransferase 2 (CDS2, O95674); Cardiolipin synthase (CRLS1, Q9UJA2); CDP-diacylglycerol--glycerol-3-phosphate 3-phosphatidyltransferase, mitochondrial (PGS1, Q32NB8); Glycerol-3-phosphate acyltransferase 1, mitochondrial (GPAM, Q9HCL2); Glycerol-3-phosphate dehydrogenase [NAD(+)], cytoplasmic (GPD1, P21695); Phosphatidylglycerophosphatase and protein-tyrosine phosphatase 1 (PTPMT1, Q8WUK0); 1-acyl-sn-glycerol-3-phosphate acyltransferase epsilon (AGPAT5, Q9NUQ2)

Metabolites:
CDP-DG(a-15:0/i-13:0); CDP-DG(i-14:0/i-17:0); CL(i-14:0/i-17:0/a-15:0/i-13:0); Coenzyme A; Cytidine monophosphate; Cytidine triphosphate; Dihydroxyacetone phosphate; Glycerol 3-phosphate; Hydrogen Ion; Isoheptadecanoyl-CoA; Isotetradecanoyl-CoA; LPA(i-14:0/0:0); NAD; NADH; PA(i-14:0/i-17:0); PG(i-14:0/i-17:0); PGP(i-14:0/i-17:0); Phosphate; Pyrophosphate; Water

Description:
Cardiolipin (CL) is an important component of the inner mitochondrial membrane where it constitutes about 20% of the total lipid composition. It is essential for the optimal function of numerous enzymes that are involved in mitochondrial energy metabolism. (Wikipedia) Cardiolipin biosynthesis occurs mainly in the mitochondria, but there also exists an alternative synthesis route for CDP-diacylglycerol that takes place in the endoplasmic reticulum. This second route may supplement this pathway. All membrane-localized enzymes are coloured dark green in the image. First, dihydroxyacetone phosphate (or glycerone phosphate) from glycolysis is used by the cytosolic enzyme glycerol-3-phosphate dehydrogenase [NAD(+)] to synthesize sn-glycerol 3-phosphate. Second, the mitochondrial outer membrane enzyme glycerol-3-phosphate acyltransferase esterifies an acyl-group to the sn-1 position of sn-glycerol 3-phosphate to form 1-acyl-sn-glycerol 3-phosphate (lysophosphatidic acid or LPA). Third, the enzyme 1-acyl-sn-glycerol-3-phosphate acyltransferase converts LPA into phosphatidic acid (PA or 1,2-diacyl-sn-glycerol 3-phosphate) by esterifying an acyl-group to the sn-2 position of the glycerol backbone. PA is then transferred to the inner mitochondrial membrane to continue cardiolipin synthesis. Fourth, magnesium-dependent phosphatidate cytidylyltransferase catalyzes the conversion of PA into CDP-diacylglycerol. Fifth, CDP-diacylglycerol--glycerol-3-phosphate 3-phosphatidyltransferase synthesizes phosphatidylglycerophosphate (PGP). Sixth, phosphatidylglycerophosphatase and protein-tyrosine phosphatase dephosphorylates PGP to form phosphatidylglycerol (PG). Last, cardiolipin synthase catalyzes the synthesis of cardiolipin by transferring a phosphatidyl group from a second CDP-diacylglycerol to PG. It requires a divalent metal cation cofactor. Newly synthesized cardiolipins undergo remodeling, a process carried out by the enzyme tafazzin. A mutated tafazzin gene disrupts this post-synthetic remodeling and causes Barth syndrome (BTHS), an X-linked human disease (PMID: 16973164). BTHS patients seem to lack acyl specificity and consequently, many potential cardiolipin species can exist (PMID: 16226238).

References:
PMID 16678169, PMID 21173190, PMID 22409430, PMID 18238778, PMID 16460752, PMID 24549054, PMID 7772607, PMID 14702039, PMID 17974005